Pyrimidine catabolism in Acinetobacter baumannii AB 2008 23 01 01 7
Subsystem of AGORA2 Acinetobacter baumannii AB 2008 23 01 01 7, a genome-scale metabolic model of Acinetobacter baumannii AB 2008 23 01 01 7, version 2.01. It holds 8 reactions and 5 genes.

1. DUTP Diphosphatase (DUTPDP), EC 3.6.1.-, 3.6.1.23, 3.6.1.9
   dUTP + H2O => dUMP + H+ + Diphosphate  (cytosol)
   Genes: B757_RS0114880
   Rhea 10251; KEGG R02100; MetaNetX MNXR97822

2. 5-Nucleotidase (dUMP) (NTD1), EC 3.1.3.5, 3.1.3.89
   dUMP + H2O => Deoxyuridine + phosphate  (cytosol)
   Genes: B757_RS0119805 or (B757_RS0113010 or B757_RS0112465)
   Rhea 29358; KEGG R02102; MetaNetX MNXR102028

3. 5-Nucleotidase (dCMP) (NTD3), EC 3.1.3.5, 3.1.3.89
   dCMP + H2O => Deoxycytidine + phosphate  (cytosol)
   Genes: B757_RS0119805
   Rhea 29366; KEGG R01664; MetaNetX MNXR102033

4. 5-Nucleotidase (CMP) (NTD4), EC 3.1.3.5, 3.1.3.91
   CMP + H2O => Cytidine + phosphate  (cytosol)
   Genes: B757_RS0119805
   Rhea 29370; KEGG R00511; MetaNetX MNXR102034

5. pyrimidine nucleoside phosphorylase cytosine (PYNP1r), EC 2.4.2.2
   cytosine + alpha-D-Ribose 1-phosphate <=> Cytidine + phosphate  (cytosol)
   MetaNetX MNXR4547

6. 5-Nucleotidase (dTMP) (NTD5), EC 3.1.3.35, 3.1.3.5, 3.1.3.89
   dTMP + H2O => phosphate + Thymidine  (cytosol)
   Genes: B757_RS0119805
   Rhea 11083; KEGG R01569; MetaNetX MNXR102035

7. P1,P4-Bis(5-nucleosyl)-tetraphosphate nucleotidohydrolase (UP4GH), EC 3.6.1.17
   H2O + P1,P4-Bis(5-uridyl) tetraphosphate; UppppU <=> 2 H+ + UMP + UTP  (cytosol)
   Genes: B757_RS0119360
   MetaNetX MNXR73713

8. 5-Nucleotidase (UMP) (NTD2), EC 3.1.3.5
   H2O + UMP => phosphate + Uridine  (cytosol)
   Genes: B757_RS0119805
   Rhea 29362; KEGG R00963; MetaNetX MNXR102032